TCA cycle in Bacillus clausii KSM K16
Subsystem of EMBL GEMs Bacillus clausii KSM K16, a genome-scale metabolic model of Bacillus clausii KSM K16. It holds 3 reactions and 2 genes.
The model file names no subsystems; reactions are grouped by the subsystem or pathway that their identifiers have in BiGG, VMH, KEGG or MetaCyc, so a group may be only a fragment of its pathway.

1. Pyruvate carboxylase, EC 6.4.1.1
   ATP + Bicarbonate + Pyruvate -> ADP + H+ + Oxaloacetate + Phosphate  (cytosol)
   Genes: WP_011247238.1

2. Pyruvate dehydrogenase (dihydrolipoamide dehydrogenase) reversible, EC 1.8.1.4
   NAD+ + Dihydrolipoamide -> H+ + NADH + Lipoamide  (cytosol)
   Genes: lpdA [WP_011247260_1]

3. Oxoglutarate dehydrogenase (lipoamide), EC 1.2.4.2
   2-Oxoglutarate + H+ + Lipoamide <-> CO2 + S Succinyldihydrolipoamide  (cytosol)